Pathway: Biosynthesis of cofactors - Sulfitobacter rhodophyticola
KEGG pathway srhd01240
Organism: Sulfitobacter rhodophyticola (Prokaryotes > Bacteria > Alphaproteobacteria > Sulfitobacter)
Derived from the reference map by orthology, which does not show that the pathway is active here.
Only part of this genome's gene assignments is listed here.
Class: Pathway map

Lipoic acid biosynthesis, plants and bacteria, octanoyl-ACP => dihydrolipoyl-E2/H (module M00881, complete in this genome)
Step 1: Octanoyl-[acp] => [Lipoyl-carrier protein E2]-N6-octanoyl-L-lysine. Reaction R12427.
Step 2: [Lipoyl-carrier protein E2]-N6-octanoyl-L-lysine => Enzyme N6-(dihydrolipoyl)lysine. [Lipoyl-carrier protein E2]-N6-octanoyl-L-lysine + [Fe-S] cluster scaffold protein carrying a [4Fe-4S]2+ cluster + 2 S-Adenosyl-L-methionine + 2 Reduced [2Fe-2S] ferredoxin + 8 H+ <=> Enzyme N6-(dihydrolipoyl)lysine + [Fe-S] cluster scaffold protein + 2 Hydrogen sulfide + 4 Fe2+ + 2 L-Methionine + 2 5'-Deoxyadenosine + 2 Oxidized [2Fe-2S] ferredoxin (R12423, EC 2.8.1.8). Catalysed by lipoyl synthase: lipA (AB4X18_05205).
Step 3: From the substrate of step 1: Octanoyl-[acp] => [Glycine cleavage system H]-N6-octanoyl-L-lysine. Reaction R12428.
Step 4: [Glycine cleavage system H]-N6-octanoyl-L-lysine => Dihydrolipoylprotein. [Glycine cleavage system H]-N6-octanoyl-L-lysine + [Fe-S] cluster scaffold protein carrying a [4Fe-4S]2+ cluster + 2 S-Adenosyl-L-methionine + 2 Reduced [2Fe-2S] ferredoxin + 8 H+ <=> Dihydrolipoylprotein + [Fe-S] cluster scaffold protein + 2 Hydrogen sulfide + 4 Fe2+ + 2 L-Methionine + 2 5'-Deoxyadenosine + 2 Oxidized [2Fe-2S] ferredoxin (R12424, EC 2.8.1.8). Catalysed by lipoyl synthase: lipA.

Pyrimidine ribonucleotide biosynthesis, UMP => UDP/UTP,CDP/CTP (module M00052, partly present)
Step 1: UMP <=> UDP. ATP + UMP <=> ADP + UDP (R00158, EC 2.7.4.22). Catalysed by uridylate kinase: pyrH (AB4X18_05460).
Step 2: UDP <=> UTP. ATP + UDP <=> ADP + UTP (R00156, EC 2.7.4.6). Catalysed by nucleoside-diphosphate kinase: ndk (AB4X18_05930).
Step 3: UTP => CTP. Reaction R00571 or R00573.
Step 4: CTP <=> CDP. ATP + CDP <=> ADP + CTP (R00570, EC 2.7.4.6). Catalysed by nucleoside-diphosphate kinase: ndk.

C1-unit interconversion, prokaryotes (module M00140, partly present)
Step 1: Tetrahydrofolate => 5,10-Methylenetetrahydrofolate. 5,10-Methylenetetrahydrofolate + Glycine + H2O <=> Tetrahydrofolate + L-Serine (R00945, EC 2.1.2.1). Catalysed by glycine hydroxymethyltransferase: glyA (AB4X18_20835).
Step 2: 5,10-Methylenetetrahydrofolate <=> 5,10-Methenyltetrahydrofolate. 5,10-Methylenetetrahydrofolate + NADP+ <=> 5,10-Methenyltetrahydrofolate + NADPH (R01220, EC 1.5.1.5). Catalysed by methylenetetrahydrofolate dehydrogenase (NADP+) / methenyltetrahydrofolate cyclohydrolase: folD (AB4X18_09845).
Step 3: 5,10-Methenyltetrahydrofolate <=> 10-Formyltetrahydrofolate. 5,10-Methenyltetrahydrofolate + H2O <=> 10-Formyltetrahydrofolate + H+ (R01655, EC 3.5.4.9). Catalysed by methylenetetrahydrofolate dehydrogenase (NADP+) / methenyltetrahydrofolate cyclohydrolase: folD.
Step 4: 10-Formyltetrahydrofolate => Tetrahydrofolate. Reaction R00943.

Adenine ribonucleotide biosynthesis, IMP => ADP,ATP (module M00049, partly present)
Step 1: IMP => N6-(1,2-Dicarboxyethyl)-AMP. Reaction R01135.
Step 2: N6-(1,2-Dicarboxyethyl)-AMP => AMP. N6-(1,2-Dicarboxyethyl)-AMP <=> Fumarate + AMP (R01083, EC 4.3.2.2). Catalysed by adenylosuccinate lyase: purB (AB4X18_08540).
Step 3: AMP => ADP. Reaction R00127 or R00333.
Step 4: ADP => ATP. ATP + NDP <=> ADP + Nucleoside triphosphate (R00331, EC 2.7.4.6). Catalysed by nucleoside-diphosphate kinase: ndk.

Further reactions
* Cobalt-sirohydrochlorin => Cobalt-factor III. Cobalt-sirohydrochlorin + S-Adenosyl-L-methionine <=> Cobalt-factor III + S-Adenosyl-L-homocysteine (R05808, EC 2.1.1.151). Catalysed by precorrin-2/cobalt-factor-2 C20-methyltransferase: cobI (AB4X18_16160).
* Cobalt-precorrin 4 => Cobalt-precorrin 5A. Cobalt-precorrin 4 + S-Adenosyl-L-methionine <=> Cobalt-precorrin 5A + S-Adenosyl-L-homocysteine (R05810, EC 2.1.1.271). Catalysed by precorrin-4/cobalt-precorrin-4 C11-methyltransferase: cobM (AB4X18_16185).
* Cobalt-precorrin 8 <=> Cobyrinate (R05814, EC 5.4.99.60). Catalysed by precorrin-8X/cobalt-precorrin-8 methylmutase: AB4X18_16155.
* Precorrin 2 => Precorrin 3A. S-Adenosyl-L-methionine + Precorrin 2 <=> S-Adenosyl-L-homocysteine + Precorrin 3A + H+ (R03948, EC 2.1.1.130). Catalysed by precorrin-2/cobalt-factor-2 C20-methyltransferase: cobI.
* Precorrin 4 => Precorrin 5. S-Adenosyl-L-methionine + Precorrin 4 <=> S-Adenosyl-L-homocysteine + Precorrin 5 (R05181, EC 2.1.1.133). Catalysed by precorrin-4/cobalt-precorrin-4 C11-methyltransferase: cobM.
* Precorrin 8X <=> Hydrogenobyrinate (R05177, EC 5.4.99.61). Catalysed by precorrin-8X/cobalt-precorrin-8 methylmutase: AB4X18_16155.
* Hydrogenobyrinate a,c diamide => Cob(II)yrinate a,c diamide. Hydrogenobyrinate a,c diamide + Cobalt ion + ATP + H2O <=> Cob(II)yrinate a,c diamide + Orthophosphate + ADP + H+ (R05227, EC 6.6.1.2). Catalysed by cobaltochelatase CobT: cobT (AB4X18_07340).
* L-Glutamate => L-Glutamyl-tRNA(Glu). tRNA(Glu) + L-Glutamate + ATP <=> L-Glutamyl-tRNA(Glu) + Diphosphate + AMP (R05578, EC 6.1.1.17). Catalysed by glutamyl-tRNA synthetase: gltX (AB4X18_06540), gltX (AB4X18_11700).
* Malonyl-[acp] methyl ester => 3-Ketoglutaryl-[acp] methyl ester. Malonyl-[acp] methyl ester + Malonyl-[acyl-carrier protein] <=> 3-Ketoglutaryl-[acp] methyl ester + CO2 + Acyl-carrier protein (R10115, EC 2.3.1.179, 2.3.1.41). Catalysed by 3-oxoacyl-[acyl-carrier-protein] synthase I: fabB (AB4X18_21200); 3-oxoacyl-[acyl-carrier-protein] synthase II: fabF (AB4X18_03340).
* Glutaryl-[acp] methyl ester => 3-Ketopimeloyl-[acp] methyl ester. Glutaryl-[acp] methyl ester + Malonyl-[acyl-carrier protein] <=> 3-Ketopimeloyl-[acp] methyl ester + CO2 + Acyl-carrier protein (R10119, EC 2.3.1.179, 2.3.1.41). Catalysed by 3-oxoacyl-[acyl-carrier-protein] synthase I: fabB; 3-oxoacyl-[acyl-carrier-protein] synthase II: fabF.
* GTP => 2,5-Diamino-6-(5-phospho-D-ribosylamino)pyrimidin-4(3H)-one. GTP + 4 H2O <=> Formate + 2,5-Diamino-6-(5-phospho-D-ribosylamino)pyrimidin-4(3H)-one + 2 Orthophosphate (R00425, EC 3.5.4.25). Catalysed by 3,4-dihydroxy 2-butanone 4-phosphate synthase / GTP cyclohydrolase II: ribB (AB4X18_01500).
* D-Ribulose 5-phosphate => L-3,4-Dihydroxybutan-2-one 4-phosphate. D-Ribulose 5-phosphate <=> L-3,4-Dihydroxybutan-2-one 4-phosphate + Formate (R07281, EC 4.1.99.12). Catalysed by 3,4-dihydroxy 2-butanone 4-phosphate synthase / GTP cyclohydrolase II: ribB.
* 2-Polyprenyl-6-hydroxyphenol => 2-Polyprenyl-6-methoxyphenol. 2-Polyprenyl-6-hydroxyphenol + S-Adenosyl-L-methionine <=> 2-Polyprenyl-6-methoxyphenol + S-Adenosyl-L-homocysteine (R08769, EC 2.1.1.222). Catalysed by 2-polyprenyl-6-hydroxyphenyl methylase / 3-demethylubiquinone-9 3-methyltransferase: ubiG (AB4X18_14775).
* 3-Demethylubiquinol => Ubiquinol. S-Adenosyl-L-methionine + 3-Demethylubiquinol <=> S-Adenosyl-L-homocysteine + Ubiquinol (R12657, EC 2.1.1.64). Catalysed by 2-polyprenyl-6-hydroxyphenyl methylase / 3-demethylubiquinone-9 3-methyltransferase: ubiG.
* Glycine => 5-Aminolevulinate. Succinyl-CoA + Glycine <=> 5-Aminolevulinate + CoA + CO2 (R00830, EC 2.3.1.37). Catalysed by 5-aminolevulinate synthase: hemA (AB4X18_03865).
* O-Phospho-4-hydroxy-L-threonine => 2-Amino-3-oxo-4-phosphonooxybutyrate. O-Phospho-4-hydroxy-L-threonine + NAD+ <=> 2-Amino-3-oxo-4-phosphonooxybutyrate + NADH + H+ (R05681, EC 1.1.1.262). Catalysed by 4-hydroxythreonine-4-phosphate dehydrogenase: pdxA (AB4X18_05990).
* 2-Amino-3-oxo-4-phosphonooxybutyrate => 3-Amino-2-oxopropyl phosphate. 2-Amino-3-oxo-4-phosphonooxybutyrate <=> 3-Amino-2-oxopropyl phosphate + CO2 (R07406, EC 1.1.1.262). Catalysed by 4-hydroxythreonine-4-phosphate dehydrogenase: pdxA.
* Pantetheine 4'-phosphate => Dephospho-CoA. ATP + Pantetheine 4'-phosphate <=> Diphosphate + Dephospho-CoA (R03035, EC 2.7.7.3). Catalysed by pantetheine-phosphate adenylyltransferase: coaD (AB4X18_03520).
* L-Glutamine => Carbamoyl phosphate. 2 ATP + L-Glutamine + HCO3- + H2O <=> 2 ADP + Orthophosphate + L-Glutamate + Carbamoyl phosphate (R00575, EC 6.3.5.5). Catalysed by carbamoyl-phosphate synthase large subunit: carB (AB4X18_20810); carbamoyl-phosphate synthase small subunit: carA (AB4X18_02115).
* GTP => (8S)-3',8-Cyclo-7,8-dihydroguanosine 5'-triphosphate. GTP + S-Adenosyl-L-methionine + Reduced acceptor <=> (8S)-3',8-Cyclo-7,8-dihydroguanosine 5'-triphosphate + 5'-Deoxyadenosine + L-Methionine + Acceptor (R09394, EC 4.1.99.22). Catalysed by GTP 3',8-cyclase: moaA (AB4X18_07160).
* Molybdopterin => Adenylated molybdopterin. ATP + Molybdopterin <=> Diphosphate + Adenylated molybdopterin (R09726, EC 2.7.7.75). Catalysed by molybdopterin adenylyltransferase: moaB (AB4X18_20105).
* gamma-L-Glutamyl-L-cysteine => Glutathione. ATP + gamma-L-Glutamyl-L-cysteine + Glycine <=> ADP + Orthophosphate + Glutathione (R00497, EC 6.3.2.3). Catalysed by glutathione synthase: gshB (AB4X18_11920).
* Enzyme N6-(dihydrolipoyl)lysine <=> Enzyme N6-(lipoyl)lysine. Enzyme N6-(dihydrolipoyl)lysine + NAD+ <=> Enzyme N6-(lipoyl)lysine + NADH + H+ (R07618, EC 1.8.1.4). Catalysed by dihydrolipoyl dehydrogenase: lpdA (AB4X18_03455), lpdA (AB4X18_10425).
* L-Methionine => S-Adenosyl-L-methionine. Orthophosphate + Diphosphate + S-Adenosyl-L-methionine <=> ATP + L-Methionine + H2O (R00177, EC 2.5.1.6). Catalysed by S-adenosylmethionine synthetase: metK (AB4X18_21350).
* Nicotinate => Nicotinate D-ribonucleotide. Nicotinate D-ribonucleotide + Diphosphate + ADP + Orthophosphate <=> Nicotinate + 5-Phospho-alpha-D-ribose 1-diphosphate + ATP + H2O + H+ (R01724, EC 6.3.4.21). Catalysed by nicotinate phosphoribosyltransferase: pncB (AB4X18_16095).

Modules complete in this genome
* Lipoic acid biosynthesis, plants and bacteria, octanoyl-ACP => dihydrolipoyl-E2/H (M00881)
